AGORA2 Paraclostridium bifermentans WYM: Tetrahydrobiopterin metabolism
Organism: Paraclostridium bifermentans WYM
3 reactions and 2 genes.
Reactions are grouped by the subsystem they have in other AGORA2 strains.

1. 6, 7-Dihydropteridine Reductase, EC 1.5.1.34
   6,7-dihydrobiopterin + H+ + NADH => NAD+ + 5,6,7,8-tetrahydrobiopterin  (cytoplasm)
   Genes: Paraclostridium_bifermentans_WYM__.RAST.CDS.910

2. GTP Cyclohydrolase I, EC 3.5.4.16
   GTP + H2O => 7,8-dihydroneopterin 3-triphosphate(4-) + Formate + H+  (cytoplasm)
   Genes: Paraclostridium_bifermentans_WYM__.RAST.CDS.1854

3. NADPH:6, 7-Dihydropteridine Oxidoreductase Ec:1.5.1.34
   6,7-dihydrobiopterin + H+ + NADPH => NADP+ + 5,6,7,8-tetrahydrobiopterin  (cytoplasm)
   Genes: Paraclostridium_bifermentans_WYM__.RAST.CDS.910

Genes: Paraclostridium_bifermentans_WYM__.RAST.CDS.910, Paraclostridium_bifermentans_WYM__.RAST.CDS.1854